One subsystem of new_model_v2 (LewisLabUCSD/celegans_reconciliation), a genome-scale metabolic model of an organism or community that the file does not name: 8 reactions and 8 genes.

1. Electron-transferring-flavoprotein dehydrogenase, EC 1.5.5.1
   Electron transfer flavoprotein reduced + Ubiquinone-9 => Electron transfer flavoprotein oxidized + ubiquinol-9  (mitochondrion)
   Genes: C05D11.12
   Note: proteins: C05D11.12

2. RXN0_5224_m, EC 4.2.1.1
   CO2 + H2O <=> H+ + Bicarbonate  (mitochondrion)
   Genes: T13C5.5
   Note: proteins: T13C5.5

3. RXN0_5224_n, EC 4.2.1.1
   CO2 + H2O <=> Bicarbonate + H+  (nucleus)
   Genes: (K05G3.3) or (T13C5.8) or (T28F2.3)
   Note: proteins: K05G3.3, T13C5.8, T28F2.3

4. RXN0_5224_c, EC 4.2.1.1
   H2O + CO2 <=> H+ + Bicarbonate  (cytosol)
   Genes: (R01E6.3) or (K05G3.3) or (T13C5.8) or (T28F2.3)
   Note: proteins: R01E6.3, K05G3.3, T13C5.8, T28F2.3

5. ETFCLOS_RXN_c
   Nicotinamide adenine dinucleotide - reduced + oxidized electron-transfer flavoprotein => Nicotinamide adenine dinucleotide + reduced electron-transfer flavoprotein  (cytosol)
   Genes: F23C8.5 and F27D4.1
   Note: proteins: F23C8.5, F27D4.1

6. carbonic anhydrase, EC 4.2.1.1
   carbonic acid <=> H2O + CO2  (cytosol)
   Genes: (R01E6.3) or (K05G3.3) or (T13C5.8) or (T28F2.3)
   Note: proteins: R01E6.3, K05G3.3, T13C5.8, T28F2.3

7. carbonic anhydrase, EC 4.2.1.1
   carbonic acid <=> CO2 + H2O  (nucleus)
   Genes: (K05G3.3) or (T13C5.8) or (T28F2.3)
   Note: proteins: K05G3.3, T13C5.8, T28F2.3

8. carbonic anhydrase, EC 4.2.1.1
   carbonic acid <=> CO2 + H2O  (mitochondrion)
   Genes: T13C5.5
   Note: proteins: T13C5.5

Subsystem: miscellaneous